AGORA2 Klebsiella oxytoca 10 5248: Transport, periplasmatic (part 2 of 3)
Organism: Klebsiella oxytoca 10 5248
459 reactions.
Reactions are grouped by the subsystem they have in other AGORA2 strains.

reaction | equation | compartment | EC | gene rule | PMID
FCSNtex: 5-Fluorocytosine diffusion extracellular to periplasm | 5-Fluorocytosine [extracellular] <=> 5-Fluorocytosine [periplasm] | several | - | - | -
FCSNtpp: 5-fluorocytosine transport via Faciliated Diffusion, periplasmatic | 5-Fluorocytosine [periplasm] <=> 5-Fluorocytosine [cytoplasm] | several | - | - | -
FE2tex: Fe2+ diffusion extracellular to periplasm | Fe2+ [extracellular] <=> Fe2+ [periplasm] | several | - | - | -
FE2abcpp: iron (II) transport via ABC system, periplasmatic | ATP [cytoplasm] + Fe2+ [periplasm] + H2O [cytoplasm] => ADP [cytoplasm] + Fe2+ [cytoplasm] + H+ [cytoplasm] + phosphate [cytoplasm] | several | - | - | -
FE3tex: Fe3+ diffusion extracellular to periplasm | Fe3+ [extracellular] <=> Fe3+ [periplasm] | several | - | - | -
FE3abcpp: iron (III) transport via ABC system, periplasmatic | ATP [cytoplasm] + Fe3+ [periplasm] + H2O [cytoplasm] => ADP [cytoplasm] + Fe3+ [cytoplasm] + H+ [cytoplasm] + phosphate [cytoplasm] | several | 3.6.3.30 | - | -
FE3t4pp: iron III transport, periplasmatic | Fe3+ [periplasm] => Fe3+ [cytoplasm] | several | - | - | -
FECRMtex: Ferrichrome diffusion extracellular to periplasm | Ferrichrome [extracellular] <=> Ferrichrome [periplasm] | several | - | - | -
FECRMabcpp: Ferrichrome transport via ABC module, periplasmatic | ATP [cytoplasm] + Ferrichrome [periplasm] + H2O [cytoplasm] => ADP [cytoplasm] + Ferrichrome [cytoplasm] + H+ [cytoplasm] + phosphate [cytoplasm] | several | 3.6.3.34 | - | -
FORtex: Formate diffusion extracellular to periplasm | Formate [extracellular] <=> Formate [periplasm] | several | - | - | -
FORt2rpp: formate transport in via proton symport, periplasmatic | Formate [periplasm] + H+ [periplasm] <=> Formate [cytoplasm] + H+ [cytoplasm] | several | - | - | -
FRUtex: D-Fructose diffusion extracellular to periplasm | D-Fructose [extracellular] <=> D-Fructose [periplasm] | several | - | - | -
FRUptspp: D-fructose transport via PEP:Pyr PTS, periplasmatic | D-Fructose [periplasm] + Phosphoenolpyruvate [cytoplasm] => D-Fructose 1-phosphate [cytoplasm] + Pyruvate [cytoplasm] | several | - | - | -
FUC1P_Ltex: L-Fucose 1-phosphate diffusion extracellular to periplasm | L-Fucose 1-phosphate [extracellular] <=> L-Fucose 1-phosphate [periplasm] | several | - | - | -
F1PPtpp: Fucose 1-phosphate transport via phosphate antiport, periplasmatic | L-Fucose 1-phosphate [periplasm] + 2 phosphate [cytoplasm] <=> L-Fucose 1-phosphate [cytoplasm] + 2 phosphate [periplasm] | several | - | - | -
FUC_Ltex: L-fucose diffusion extracellular to periplasm | L-fucose [extracellular] <=> L-fucose [periplasm] | several | - | - | -
FUCt2_1pp: L-fucose transport via proton symport (2 per proton), periplasmatic | 2 L-fucose [periplasm] + H+ [periplasm] <=> 2 L-fucose [cytoplasm] + H+ [cytoplasm] | several | - | - | -
FUMtex: Fumarate diffusion extracellular to periplasm | Fumarate [extracellular] <=> Fumarate [periplasm] | several | - | - | -
FUMt2_2pp: Fumarate transport via proton symport (2 H), periplasmatic | Fumarate [periplasm] + 2 H+ [periplasm] => Fumarate [cytoplasm] + 2 H+ [cytoplasm] | several | - | - | -
FUMt2rpp: fumarate reversible transport via symport, periplasmatic | Fumarate [periplasm] + H+ [periplasm] <=> Fumarate [cytoplasm] + H+ [cytoplasm] | several | - | - | -
G6Ptex: D-Glucose 6-phosphate diffusion extracellular to periplasm | D-Glucose 6-phosphate [extracellular] <=> D-Glucose 6-phosphate [periplasm] | several | - | - | -
G6Pt6_2pp: Glucose-6-phosphate transport via phosphate antiport, periplasmatic | D-Glucose 6-phosphate [periplasm] + 2 phosphate [cytoplasm] => D-Glucose 6-phosphate [cytoplasm] + 2 phosphate [periplasm] | several | - | - | -
GALCTN_Dtex: D-Galactonate diffusion extracellular to periplasm | D-Galactonate [extracellular] <=> D-Galactonate [periplasm] | several | - | - | -
GALCTNt2rpp: D-galactonate transport via proton symport, reversible, periplasmatic | D-Galactonate [periplasm] + H+ [periplasm] <=> D-Galactonate [cytoplasm] + H+ [cytoplasm] | several | - | - | -
GALCT_Dtex: D-Galactarate diffusion extracellular to periplasm | D-Galactarate [extracellular] <=> D-Galactarate [periplasm] | several | - | - | -
GALACtpp: galactarate transport in via proton symport, periplasmatic | D-Galactarate [periplasm] + H+ [periplasm] <=> D-Galactarate [cytoplasm] + H+ [cytoplasm] | several | - | - | -
GALTtex: galactitol diffusion extracellular to periplasm | galactitol [extracellular] <=> galactitol [periplasm] | several | - | - | -
GALTptspp: Galactitol transport via PEP:Pyr PTS, periplasmatic | galactitol [periplasm] + Phosphoenolpyruvate [cytoplasm] => Galactitol 1-phosphate [cytoplasm] + Pyruvate [cytoplasm] | several | - | - | -
GALURt2rpp: galacturonate transport in via proton symport, periplasmatic | D-Galacturonate [cytoplasm] + H+ [cytoplasm] <=> D-Galacturonate [periplasm] + H+ [periplasm] | several | - | - | -
GALURtex: D-Galacturonate diffusion extracellular to periplasm | D-Galacturonate [extracellular] <=> D-Galacturonate [periplasm] | several | - | - | -
GALtex: D-Galactose diffusion extracellular to periplasm | D-Galactose [extracellular] <=> D-Galactose [periplasm] | several | - | - | -
GALabcpp: D-galactose transport via ABC system, periplasmatic | ATP [cytoplasm] + D-Galactose [periplasm] + H2O [cytoplasm] => ADP [cytoplasm] + D-Galactose [cytoplasm] + H+ [cytoplasm] + phosphate [cytoplasm] | several | 3.6.3.17 | - | -
GALt1rpp: Galactose Transport (Uniport), periplasmatic | D-Galactose [periplasm] <=> D-Galactose [cytoplasm] | several | - | - | -
GALt2_2ipp: D-Galactose Transport via Proton Symport, periplasmatic | D-Galactose [periplasm] + 2 H+ [periplasm] => D-Galactose [cytoplasm] + 2 H+ [cytoplasm] | several | - | - | -
GAMtex: D-Glucosamine diffusion extracellular to periplasm | D-Glucosamine [extracellular] <=> D-Glucosamine [periplasm] | several | - | - | -
GAMptspp: D-glucosamine transport via PEP:Pyr PTS, periplasmatic | D-Glucosamine [periplasm] + Phosphoenolpyruvate [cytoplasm] => D-Glucosamine 6-phosphate [cytoplasm] + Pyruvate [cytoplasm] | several | - | - | -
GAMt2rpp: glucosamine transport (proton symport), periplasmatic | D-Glucosamine [periplasm] + H+ [periplasm] <=> D-Glucosamine [cytoplasm] + H+ [cytoplasm] | several | - | - | -
GCALDtex: glycolaldehyde diffusion extracellular to periplasm | glycolaldehyde [extracellular] <=> glycolaldehyde [periplasm] | several | - | - | -
GCALDtpp: Glycoaldehydye reversible transport, periplasmatic | glycolaldehyde [periplasm] <=> glycolaldehyde [cytoplasm] | several | - | - | -
GLCNtex: D-gluconate diffusion extracellular to periplasm | D-gluconate [extracellular] <=> D-gluconate [periplasm] | several | - | - | -
GLCNt2rpp: D-gluconate transport via proton symport, reversible, periplasmatic | D-gluconate [periplasm] + H+ [periplasm] <=> D-gluconate [cytoplasm] + H+ [cytoplasm] | several | - | - | -
GLCRtex: D-glucarate(2-) diffusion extracellular to periplasm | D-glucarate(2-) [extracellular] <=> D-glucarate(2-) [periplasm] | several | - | - | -
GLCRt2pp: glucarate transport in via proton symport, periplasmatic | D-glucarate(2-) [periplasm] + H+ [periplasm] <=> D-glucarate(2-) [cytoplasm] + H+ [cytoplasm] | several | - | - | -
GLCURtex: D-glucuronate diffusion extracellular to periplasm | D-glucuronate [extracellular] <=> D-glucuronate [periplasm] | several | - | - | -
GLCURt2rpp: glucuronate transport in via proton symport, periplasmatic | D-glucuronate [periplasm] + H+ [periplasm] <=> D-glucuronate [cytoplasm] + H+ [cytoplasm] | several | - | - | -
GLC_Dtex: D-glucose diffusion extracellular to periplasm | D-glucose [extracellular] <=> D-glucose [periplasm] | several | - | - | -
GLCabcpp: D-glucose transport via ABC system, periplasmatic | ATP [cytoplasm] + D-glucose [periplasm] + H2O [cytoplasm] => ADP [cytoplasm] + D-glucose [cytoplasm] + H+ [cytoplasm] + phosphate [cytoplasm] | several | 3.6.3.17 | - | -
GLCptspp: D-glucose transport via PEP:Pyr PTS, periplasmatic | D-glucose [periplasm] + Phosphoenolpyruvate [cytoplasm] => D-Glucose 6-phosphate [cytoplasm] + Pyruvate [cytoplasm] | several | - | - | -
GLCt2pp: D-glucose transport in via proton symport, periplasmatic | D-glucose [periplasm] + H+ [periplasm] => D-glucose [cytoplasm] + H+ [cytoplasm] | several | - | - | -
GLN_Ltex: L-glutamine diffusion extracellular to periplasm | L-glutamine [extracellular] <=> L-glutamine [periplasm] | several | - | - | -
GLNabcpp: L-glutamine transport via ABC system, periplasmatic | ATP [cytoplasm] + L-glutamine [periplasm] + H2O [cytoplasm] => ADP [cytoplasm] + L-glutamine [cytoplasm] + H+ [cytoplasm] + phosphate [cytoplasm] | several | 3.6.3.21 | - | -
GLU_Ltex: L-glutamate diffusion extracellular to periplasm | L-glutamate [extracellular] <=> L-glutamate [periplasm] | several | - | - | -
GLUabcpp: L-glutamate transport via ABC system, periplasmatic | ATP [cytoplasm] + L-glutamate [periplasm] + H2O [cytoplasm] => ADP [cytoplasm] + L-glutamate [cytoplasm] + H+ [cytoplasm] + phosphate [cytoplasm] | several | 3.6.3.21 | - | -
GLUt2rpp: L-glutamate transport via proton symport, reversible, periplasmatic | L-glutamate [periplasm] + H+ [periplasm] <=> L-glutamate [cytoplasm] + H+ [cytoplasm] | several | - | - | -
r1144pp: Major Facilitator (Mfs) Tcdb:2.A.18.6.3, periplasmatic | L-glutamate [periplasm] + Sodium [periplasm] => L-glutamate [cytoplasm] + Sodium [cytoplasm] | several | - | - | -
GLYASNtex: Glycyl-L-asparagine diffusion extracellular to periplasm | Glycyl-L-asparagine [extracellular] <=> Glycyl-L-asparagine [periplasm] | several | - | - | -
GLYASNabcpp: Glycyl-L-asparagine transport via ABC system, periplasmatic | ATP [cytoplasm] + Glycyl-L-asparagine [periplasm] + H2O [cytoplasm] => ADP [cytoplasm] + Glycyl-L-asparagine [cytoplasm] + H+ [cytoplasm] + phosphate [cytoplasm] | several | - | - | -
GLYASPtex: Glycyl-L-aspartate diffusion extracellular to periplasm | Glycyl-L-aspartate [extracellular] <=> Glycyl-L-aspartate [periplasm] | several | - | - | -
GLYASPabcpp: Glycyl-L-aspartate transport via ABC system, periplasmatic | ATP [cytoplasm] + Glycyl-L-aspartate [periplasm] + H2O [cytoplasm] => ADP [cytoplasm] + Glycyl-L-aspartate [cytoplasm] + H+ [cytoplasm] + phosphate [cytoplasm] | several | - | - | -
GLYBtex: glycine betaine diffusion extracellular to periplasm | glycine betaine [extracellular] <=> glycine betaine [periplasm] | several | - | - | -
GLYBabcpp: Glycine betaine transport via ABC system, periplasmatic | ATP [cytoplasm] + glycine betaine [periplasm] + H2O [cytoplasm] => ADP [cytoplasm] + glycine betaine [cytoplasm] + H+ [cytoplasm] + phosphate [cytoplasm] | several | - | - | -
GLYC3Ptex: Glycerol 3-phosphate diffusion extracellular to periplasm | Glycerol 3-phosphate [extracellular] <=> Glycerol 3-phosphate [periplasm] | several | - | - | -
GLYC3Pabcpp: sn-Glycerol 3-phosphate transport via ABC system, periplasmatic | ATP [cytoplasm] + Glycerol 3-phosphate [periplasm] + H2O [cytoplasm] => ADP [cytoplasm] + Glycerol 3-phosphate [cytoplasm] + H+ [cytoplasm] + phosphate [cytoplasm] | several | 3.6.3.20 | - | -
GLYC3Ptipp: glycerol-3-phosphate transport in via proton symport irreversible, periplasmatic | Glycerol 3-phosphate [periplasm] + H+ [periplasm] => Glycerol 3-phosphate [cytoplasm] + H+ [cytoplasm] | several | - | - | -
GLYCYStex: Gly-Cys diffusion extracellular to periplasm | Gly-Cys [extracellular] <=> Gly-Cys [periplasm] | several | - | - | -
GLYCYSabcpp: Gly-Cys ABC transporter, periplasmatic | ATP [cytoplasm] + Gly-Cys [periplasm] + H2O [cytoplasm] => ADP [cytoplasm] + Gly-Cys [cytoplasm] + H+ [cytoplasm] + phosphate [cytoplasm] | several | - | - | -
GLYCtex: Glycerol diffusion extracellular to periplasm | Glycerol [extracellular] <=> Glycerol [periplasm] | several | - | - | -
GLYCtpp: Glycerol Transport via Channel, periplasmatic | Glycerol [cytoplasm] <=> Glycerol [periplasm] | several | - | - | -
GLYGLNtex: Glycyl-L-glutamine diffusion extracellular to periplasm | Glycyl-L-glutamine [extracellular] <=> Glycyl-L-glutamine [periplasm] | several | - | - | -
GLYGLNabcpp: Glycyl-L-glutamine transport via ABC system, periplasmatic | ATP [cytoplasm] + Glycyl-L-glutamine [periplasm] + H2O [cytoplasm] => ADP [cytoplasm] + Glycyl-L-glutamine [cytoplasm] + H+ [cytoplasm] + phosphate [cytoplasm] | several | - | - | -
GLYGLUtex: Glycyl-L-glutamate diffusion extracellular to periplasm | Glycyl-L-glutamate [extracellular] <=> Glycyl-L-glutamate [periplasm] | several | - | - | -
GLYGLUabcpp: Glycyl-L-glutamate transport via ABC system, periplasmatic | ATP [cytoplasm] + Glycyl-L-glutamate [periplasm] + H2O [cytoplasm] => ADP [cytoplasm] + Glycyl-L-glutamate [cytoplasm] + H+ [cytoplasm] + phosphate [cytoplasm] | several | - | - | -
GLYLEUtex: Glycylleucine diffusion extracellular to periplasm | Glycylleucine [extracellular] <=> Glycylleucine [periplasm] | several | - | - | -
GLYLEUPEPT1tcpp: Transport of Glycylleucine by the Apical Pept1 Amino Acid Transporters, periplasmatic | Glycylleucine [periplasm] + H+ [periplasm] => Glycylleucine [cytoplasm] + H+ [cytoplasm] | several | - | - | -
GLYMETtex: Glycyl-L-methionine diffusion extracellular to periplasm | Glycyl-L-methionine [extracellular] <=> Glycyl-L-methionine [periplasm] | several | - | - | -
GLYMETabcpp: Glycyl-L-methionine transport via ABC system, periplasmatic | ATP [cytoplasm] + Glycyl-L-methionine [periplasm] + H2O [cytoplasm] => ADP [cytoplasm] + Glycyl-L-methionine [cytoplasm] + H+ [cytoplasm] + phosphate [cytoplasm] | several | - | - | -
GLYPHEtex: Glycylphenylalanine diffusion extracellular to periplasm | Glycylphenylalanine [extracellular] <=> Glycylphenylalanine [periplasm] | several | - | - | -
GLYPHEabcpp: Glycyl-L-phenylalanine transport via ABC system, periplasmatic | ATP [cytoplasm] + Glycylphenylalanine [periplasm] + H2O [cytoplasm] => ADP [cytoplasm] + Glycylphenylalanine [cytoplasm] + H+ [cytoplasm] + phosphate [cytoplasm] | several | - | - | -
GLYPROtex: Glycylproline diffusion extracellular to periplasm | Glycylproline [extracellular] <=> Glycylproline [periplasm] | several | - | - | -
GLYPROabcpp: Glycyl-L-proline transport via ABC system, periplasmatic | ATP [cytoplasm] + Glycylproline [periplasm] + H2O [cytoplasm] => ADP [cytoplasm] + Glycylproline [cytoplasm] + H+ [cytoplasm] + phosphate [cytoplasm] | several | - | - | -
GLYTYRtex: Glycyl-L-tyrosine diffusion extracellular to periplasm | Glycyl-L-tyrosine [extracellular] <=> Glycyl-L-tyrosine [periplasm] | several | - | - | -
GLYTYRabcpp: Glycyl-L-tyrosine transport via ABC system, periplasmatic | ATP [cytoplasm] + Glycyl-L-tyrosine [periplasm] + H2O [cytoplasm] => ADP [cytoplasm] + Glycyl-L-tyrosine [cytoplasm] + H+ [cytoplasm] + phosphate [cytoplasm] | several | - | - | -
GLYtex: Glycine diffusion extracellular to periplasm | Glycine [extracellular] <=> Glycine [periplasm] | several | - | - | -
GLYt2rpp: Glycine Reversible Transport via Proton Symport, periplasmatic | Glycine [periplasm] + H+ [periplasm] <=> Glycine [cytoplasm] + H+ [cytoplasm] | several | - | - | -
GSNtex: Guanosine diffusion extracellular to periplasm | Guanosine [extracellular] <=> Guanosine [periplasm] | several | - | - | -
GSNt2rpp: Guanosine Transport in via Proton Symport Reversible, periplasmatic | Guanosine [periplasm] + H+ [periplasm] <=> Guanosine [cytoplasm] + H+ [cytoplasm] | several | - | - | -
H2Otex: Water diffusion extracellular to periplasm | H2O [extracellular] <=> H2O [periplasm] | several | - | - | -
H2Otpp: H2O Transport via Diffusion, periplasmatic | H2O [periplasm] <=> H2O [cytoplasm] | several | - | - | -
H2tdpp: hydrogen transport, periplasmatic | Hydrogen [cytoplasm] <=> Hydrogen [periplasm] | several | - | - | -
H2tex: Hydrogen diffusion extracellular to periplasm | Hydrogen [extracellular] <=> Hydrogen [periplasm] | several | - | - | -
HDCAtex: Hexadecanoate (n-C16:0) diffusion extracellular to periplasm | Hexadecanoate (n-C16:0) [extracellular] <=> Hexadecanoate (n-C16:0) [periplasm] | several | - | - | -
HDCAt2pp: Hexadecanoate transport via proton symport, periplasmatic | H+ [periplasm] + Hexadecanoate (n-C16:0) [periplasm] => H+ [cytoplasm] + Hexadecanoate (n-C16:0) [cytoplasm] | several | - | - | -
HEXStex: hexanesulfonate diffusion extracellular to periplasm | hexanesulfonate [extracellular] <=> hexanesulfonate [periplasm] | several | - | - | -
HEXSabcpp: hexanesulfonate transport via ABC system, periplasmatic | ATP [cytoplasm] + H2O [cytoplasm] + hexanesulfonate [periplasm] => ADP [cytoplasm] + H+ [cytoplasm] + hexanesulfonate [cytoplasm] + phosphate [cytoplasm] | several | - | - | -
HG2abcpp: Mercury (Hg+2) ABC transporter, periplasmatic | ATP [cytoplasm] + H2O [cytoplasm] + Hg2+ [cytoplasm] => ADP [cytoplasm] + H+ [cytoplasm] + Hg2+ [periplasm] + phosphate [cytoplasm] | several | - | - | -
HG2tex: Hg2+ diffusion extracellular to periplasm | Hg2+ [extracellular] <=> Hg2+ [periplasm] | several | - | - | -
HIS_Ltex: L-histidine diffusion extracellular to periplasm | L-histidine [extracellular] <=> L-histidine [periplasm] | several | - | - | -
HISCAT1pp: Transport of L-Histidine by Y+ Transporter, periplasmatic | L-histidine [cytoplasm] <=> L-histidine [periplasm] | several | - | - | -
HISabcpp: L-histidine transport via ABC system, periplasmatic | ATP [cytoplasm] + H2O [cytoplasm] + L-histidine [periplasm] => ADP [cytoplasm] + H+ [cytoplasm] + L-histidine [cytoplasm] + phosphate [cytoplasm] | several | 3.6.3.21 | - | -
HXANtex: Hypoxanthine diffusion extracellular to periplasm | Hypoxanthine [extracellular] <=> Hypoxanthine [periplasm] | several | - | - | -
HYXNtipp: Hypoxanthine transport irreversible, periplasmatic | Hypoxanthine [periplasm] => Hypoxanthine [cytoplasm] | several | - | - | -
Htex: proton diffusion extracellular to periplasm | H+ [extracellular] <=> H+ [periplasm] | several | - | - | -
ILE_Ltex: L-isoleucine diffusion extracellular to periplasm | L-isoleucine [extracellular] <=> L-isoleucine [periplasm] | several | - | - | -
ILEabcpp: L-isoleucine transport via ABC system, periplasmatic | ATP [cytoplasm] + H2O [cytoplasm] + L-isoleucine [periplasm] => ADP [cytoplasm] + H+ [cytoplasm] + L-isoleucine [cytoplasm] + phosphate [cytoplasm] | several | - | - | -
ILEt2rpp: L-isoleucine reversible transport via proton symport, periplasmatic | H+ [periplasm] + L-isoleucine [periplasm] <=> H+ [cytoplasm] + L-isoleucine [cytoplasm] | several | - | - | -
ILEt4pp: Transport of L-Isoleucine  via Sodium Symport, periplasmatic | L-isoleucine [periplasm] + Sodium [periplasm] => L-isoleucine [cytoplasm] + Sodium [cytoplasm] | several | - | - | -
INDOLEtex: Indole diffusion extracellular to periplasm | Indole [extracellular] <=> Indole [periplasm] | several | - | - | -
INDOLEt2rpp: Indole transport via proton symport, reversible, periplasmatic | H+ [periplasm] + Indole [periplasm] <=> H+ [cytoplasm] + Indole [cytoplasm] | several | - | - | -
INOSTtex: myo-inositol diffusion extracellular to periplasm | myo-inositol [extracellular] <=> myo-inositol [periplasm] | several | - | - | -
INSTt2rpp: Transport of Inositol via Proton Symport, periplasmatic | H+ [periplasm] + myo-inositol [periplasm] <=> H+ [cytoplasm] + myo-inositol [cytoplasm] | several | - | - | -
INStex: Inosine diffusion extracellular to periplasm | Inosine [extracellular] <=> Inosine [periplasm] | several | - | - | -
INSt2pp: Inosine Transport in via Proton Symport, Reversible, periplasmatic | H+ [periplasm] + Inosine [periplasm] <=> H+ [cytoplasm] + Inosine [cytoplasm] | several | - | - | -
ISETACtex: Isethionic acid diffusion extracellular to periplasm | Isethionic acid [extracellular] <=> Isethionic acid [periplasm] | several | - | - | -
ISETACabcpp: isethionate transport via ABC system, periplasmatic | ATP [cytoplasm] + H2O [cytoplasm] + Isethionic acid [periplasm] => ADP [cytoplasm] + H+ [cytoplasm] + Isethionic acid [cytoplasm] + phosphate [cytoplasm] | several | - | - | -
ISNZDtex: Isoniazid diffusion extracellular to periplasm | Isoniazid [extracellular] <=> Isoniazid [periplasm] | several | - | - | -
ISNZDppp: Isoniazid permease, periplasmatic | Isoniazid [periplasm] <=> Isoniazid [cytoplasm] | several | - | - | -
Ktex: potassium diffusion extracellular to periplasm | potassium [extracellular] <=> potassium [periplasm] | several | - | - | -
Kt1rpp: potassium transport via uniport reversible (facilitated diffusion), periplasmatic | potassium [periplasm] <=> potassium [cytoplasm] | several | - | - | -
Kt3pp: potassium proton antiporter irreversible, periplasmatic | H+ [periplasm] + potassium [cytoplasm] => H+ [cytoplasm] + potassium [periplasm] | several | - | - | -
LACTLtex: Lactulose diffusion extracellular to periplasm | Lactulose [extracellular] <=> Lactulose [periplasm] | several | - | - | -
LACTLtpp: Lactulose transport via proton symport, periplasmatic | H+ [periplasm] + Lactulose [periplasm] <=> H+ [cytoplasm] + Lactulose [cytoplasm] | several | - | - | -
LAC_Dtex: D-lactate diffusion extracellular to periplasm | D-lactate [extracellular] <=> D-lactate [periplasm] | several | - | - | -
D_LACt2pp: D-Lactate Transport via Proton Symport, periplasmatic | H+ [periplasm] + D-lactate [periplasm] <=> H+ [cytoplasm] + D-lactate [cytoplasm] | several | - | - | -
LAC_Ltex: L-lactate diffusion extracellular to periplasm | L-lactate [extracellular] <=> L-lactate [periplasm] | several | - | - | -
L_LACt2rpp: L-Lactate Reversible Transport via Proton Symport, periplasmatic | H+ [periplasm] + L-lactate [periplasm] <=> H+ [cytoplasm] + L-lactate [cytoplasm] | several | - | - | -
LCTStex: Lactose diffusion extracellular to periplasm | Lactose [extracellular] <=> Lactose [periplasm] | several | - | - | -
LCTSabcpp: lactose transport via ABC system (import), periplasmatic | ATP [cytoplasm] + H2O [cytoplasm] + Lactose [periplasm] => ADP [cytoplasm] + H+ [cytoplasm] + Lactose [cytoplasm] + phosphate [cytoplasm] | several | - | - | -
LCTStpp: Lactose transport via proton symport, periplasmatic | H+ [periplasm] + Lactose [periplasm] <=> H+ [cytoplasm] + Lactose [cytoplasm] | several | - | - | -
LCYSTtex: L-cysteate(1-) diffusion extracellular to periplasm | L-cysteate(1-) [extracellular] <=> L-cysteate(1-) [periplasm] | several | - | - | -
LCYSTabcpp: L-cysteate transport via ABC system, periplasmatic | L-cysteate(1-) [periplasm] + ATP [cytoplasm] + H2O [cytoplasm] => L-cysteate(1-) [cytoplasm] + ADP [cytoplasm] + H+ [cytoplasm] + phosphate [cytoplasm] | several | - | - | -
LEU_Ltex: L-leucine diffusion extracellular to periplasm | L-leucine [extracellular] <=> L-leucine [periplasm] | several | - | - | -
LEUabcpp: L-leucine transport via ABC system, periplasmatic | ATP [cytoplasm] + H2O [cytoplasm] + L-leucine [periplasm] => ADP [cytoplasm] + H+ [cytoplasm] + L-leucine [cytoplasm] + phosphate [cytoplasm] | several | - | - | -
LEUt2rpp: L-leucine reversible transport via proton symport, periplasmatic | H+ [periplasm] + L-leucine [periplasm] <=> H+ [cytoplasm] + L-leucine [cytoplasm] | several | - | - | -
LEUt4pp: Transport of L-Leucine via Sodium Symport, periplasmatic | L-leucine [periplasm] + Sodium [periplasm] => L-leucine [cytoplasm] + Sodium [cytoplasm] | several | - | - | -
MALTHXtex: Maltohexaose diffusion extracellular to periplasm | Maltohexaose [extracellular] <=> Maltohexaose [periplasm] | several | - | - | -
MALTHXabcpp: maltohexaose transport via ABC system, periplasmatic | ATP [cytoplasm] + H2O [cytoplasm] + Maltohexaose [periplasm] => ADP [cytoplasm] + H+ [cytoplasm] + Maltohexaose [cytoplasm] + phosphate [cytoplasm] | several | - | - | -
MALTTRtex: maltotriose diffusion extracellular to periplasm | maltotriose [extracellular] <=> maltotriose [periplasm] | several | - | - | -
MALTTRabcpp: Maltotriose transport via ABC system, periplasmatic | ATP [cytoplasm] + H2O [cytoplasm] + maltotriose [periplasm] => ADP [cytoplasm] + H+ [cytoplasm] + maltotriose [cytoplasm] + phosphate [cytoplasm] | several | 3.6.3 | - | -
MALTtex: Maltose diffusion extracellular to periplasm | Maltose [extracellular] <=> Maltose [periplasm] | several | - | - | -
MALTabcpp: maltose transport via ABC system, periplasmatic | ATP [cytoplasm] + H2O [cytoplasm] + Maltose [periplasm] => ADP [cytoplasm] + H+ [cytoplasm] + Maltose [cytoplasm] + phosphate [cytoplasm] | several | 3.6.3.19 | - | -
MALTptspp: maltose transport via PEP:Pyr PTS, periplasmatic | Maltose [periplasm] + Phosphoenolpyruvate [cytoplasm] => Maltose 6-phosphate [cytoplasm] + Pyruvate [cytoplasm] | several | - | - | -
MAL_Ltex: (S)-malate(2-) diffusion extracellular to periplasm | L-malate [extracellular] <=> L-malate [periplasm] | several | - | - | -
MALNAtpp: na1[c]/malate symporter, periplasmatic | L-malate [periplasm] + Sodium [periplasm] <=> L-malate [cytoplasm] + Sodium [cytoplasm] | several | - | - | -
MALt2rpp: L-malate reversible transport via proton symport, periplasmatic | H+ [periplasm] + L-malate [periplasm] <=> H+ [cytoplasm] + L-malate [cytoplasm] | several | - | - | -
MALt2_2pp: Malate transport via proton symport (2 H), periplasmatic | 2 H+ [periplasm] + L-malate [periplasm] => 2 H+ [cytoplasm] + L-malate [cytoplasm] | several | - | - | -
MAN6Ptex: D-Mannose 6-phosphate diffusion extracellular to periplasm | D-Mannose 6-phosphate [extracellular] <=> D-Mannose 6-phosphate [periplasm] | several | - | - | -
MAN6Pt6_2pp: Mannose-6-phosphate transport via phosphate antiport, periplasmatic | D-Mannose 6-phosphate [periplasm] + 2 phosphate [cytoplasm] => D-Mannose 6-phosphate [cytoplasm] + 2 phosphate [periplasm] | several | - | - | -
MANTRtex: mannotriose (beta-1,4) diffusion extracellular to periplasm | mannotriose (beta-1,4) [extracellular] <=> mannotriose (beta-1,4) [periplasm] | several | - | - | -
MANTRabcpp: mannotriose transport via ABC transporter, periplasmatic | ATP [cytoplasm] + H2O [cytoplasm] + mannotriose (beta-1,4) [periplasm] => ADP [cytoplasm] + H+ [cytoplasm] + mannotriose (beta-1,4) [cytoplasm] + phosphate [cytoplasm] | several | - | - | -
MANtex: D-Mannose diffusion extracellular to periplasm | D-Mannose [extracellular] <=> D-Mannose [periplasm] | several | - | - | -
MANabcpp: mannose transport via ABC transporter, periplasmatic | ATP [cytoplasm] + H2O [cytoplasm] + D-Mannose [periplasm] => ADP [cytoplasm] + H+ [cytoplasm] + D-Mannose [cytoplasm] + phosphate [cytoplasm] | several | - | - | -